# Folate transport and metabolism - Rickettsia prowazekii RpGvF24
KEGG pathway rpv04981
Organism: Rickettsia prowazekii RpGvF24 (Prokaryotes > Bacteria > Alphaproteobacteria > Rickettsia)
Derived from the reference map by orthology, which does not show that the pathway is active here.
Class: Organismal Systems > Digestive system

[Genes]
MA7_02235: 5-formyltetrahydrofolate cyclo-ligase [K01934; EC 6.3.3.2]
glyA (MA7_03590): serine hydroxymethyltransferase [K00600; EC 2.1.2.1]
